One subsystem of Path2Models BMID000000140416, a genome-scale metabolic model of Methanocorpusculum labreanum (strain ATCC 43576 / DSM 4855 / Z): 10 reactions and 19 genes.
The model assigns no subsystems; reactions are grouped by the KEGG pathway of their KEGG reaction, so a group may be only a fragment of its pathway. Arrows are two-way because the pipeline did not curate directions.

1. 1-(5-phospho-D-ribosyl)-ATP:diphosphate phospho-alpha-D-ribosyl-transferase, EC 2.4.2.17
   ATP + 5-phosphoribosyl diphosphate ⇌ diphosphate(3-) + 1-(5-phospho-D-ribosyl)-ATP  (intracellular)
   Genes: hisG [Mlab_0491] or MetaCyc_GH7C_508_MONOMER

2. Phosphoribosyl-ATP pyrophosphohydrolase, EC 3.6.1.31
   H(+) + diphosphate(3-) + 1-(5-phosphoribosyl)-5'-AMP ⇌ 1-(5-phospho-D-ribosyl)-ATP + H2O  (intracellular)
   Genes: hisE [Mlab_1384] or MetaCyc_GH7C_1438_MONOMER

3. 5-Amino-2-oxopentanoate:2-oxoglutarate aminotransferase, EC 2.6.1.9
   3-(imidazol-4-yl)-2-oxopropyl phosphate(2-) + L-glutamate ⇌ L-histidinol phosphate(1-) + 2-oxoglutarate  (intracellular)
   Genes: hisC [Mlab_1128] or MetaCyc_GH7C_1164_MONOMER

4. L-Histidinol-phosphate phosphohydrolase, EC 3.1.3.15
   L-histidinol(1+) + phosphate ⇌ L-histidinol phosphate(1-) + H2O  (intracellular)
   Genes: MetaCyc_GH7C_510_MONOMER

5. D-erythro-1-(Imidazol-4-yl)glycerol 3-phosphate hydro-lyase, EC 4.2.1.19
   3-(imidazol-4-yl)-2-oxopropyl phosphate(2-) + H2O ⇌ D-erythro-1-(imidazol-4-yl)glycerol 3-phosphate(2-)  (intracellular)
   Genes: hisB [Mlab_0493] or MetaCyc_GH7C_510_MONOMER

6. R04558, EC 2.4.2.-, 4.1.3.-
   H(+) + D-erythro-1-(imidazol-4-yl)glycerol 3-phosphate(2-) + 5-amino-1-(5-phospho-D-ribosyl)imidazole-4-carboxamide(2-) + L-glutamate ⇌ 5-[(5-phospho-1-deoxy-D-ribulos-1-ylimino)methylamino]-1-(5-phospho-D-ribosyl)imidazole-4-carboxamide + L-glutamine zwitterion  (intracellular)
   Genes: hisF [Mlab_1408] or hisH [Mlab_0411] or MetaCyc_GH7C_421_MONOMER or MetaCyc_GH7C_1464_MONOMER

7. N-(5'-Phospho-D-ribosylformimino)-5-amino-1- (5''-phospho-D-ribosyl)-4-imidazolecarboxamide ketol-isomerase, EC 5.3.1.16
   1-(5-phospho-D-ribosyl)-5-[(5-phospho-D-ribosylamino)methylideneamino]imidazole-4-carboxamide(4-) ⇌ 5-[(5-phospho-1-deoxy-D-ribulos-1-ylimino)methylamino]-1-(5-phospho-D-ribosyl)imidazole-4-carboxamide  (intracellular)
   Genes: hisA [Mlab_0492] or MLAB_RS07065 [Mlab_1333] or MetaCyc_GH7C_509_MONOMER

8. 1-(5-phospho-D-ribosyl)-AMP 1,6-hydrolase, EC 3.5.4.19
   1-(5-phospho-D-ribosyl)-5-[(5-phospho-D-ribosylamino)methylideneamino]imidazole-4-carboxamide(4-) ⇌ 1-(5-phosphoribosyl)-5'-AMP + H2O  (intracellular)
   Genes: hisI [Mlab_1406] or MetaCyc_GH7C_1462_MONOMER

9. L-histidinal:NAD+ oxidoreductase, EC 1.1.1.23
   H2O + L-histidinal + NAD(+) ⇌ 2 H(+) + NADH(2-) + L-histidine zwitterion  (intracellular)
   Genes: hisD [Mlab_0461] or MetaCyc_GH7C_477_MONOMER

10. L-Histidinol:NAD+ oxidoreductase, EC 1.1.1.23
   H(+) + NADH(2-) + L-histidinal ⇌ L-histidinol(1+) + NAD(+)  (intracellular)
   Genes: hisD [Mlab_0461] or MetaCyc_GH7C_477_MONOMER

Genes: hisG, MetaCyc_GH7C_508_MONOMER, hisD, MetaCyc_GH7C_477_MONOMER, hisC, MetaCyc_GH7C_1164_MONOMER, hisB, MetaCyc_GH7C_510_MONOMER, hisA, MLAB_RS07065, MetaCyc_GH7C_509_MONOMER, hisI, MetaCyc_GH7C_1462_MONOMER, hisE, MetaCyc_GH7C_1438_MONOMER, hisF, hisH, MetaCyc_GH7C_421_MONOMER, MetaCyc_GH7C_1464_MONOMER

Subsystem: Histidine metabolism